One subsystem of Lactobacillus iners LactinV 09V1-c (Tjmoutinho/Lactobacillus), a genome-scale metabolic model of Lactobacillus iners: 6 reactions and 1 gene.
The model file names no subsystems; reactions are grouped by the subsystem or pathway that their identifiers have in BiGG, VMH, KEGG or MetaCyc, so a group may be only a fragment of its pathway.

- Acetyl-CoA + Hexanoyl-CoA ⇌ CoA + 3-Oxooctanoyl-CoA in the cytosol. Hexanoyl-CoA:acetyl-CoA C-acyltransferase (EC 2.3.1.16), encoded by 879299_._3_._peg_._164.
- Acetyl-CoA + Octanoyl-CoA ⇌ CoA + 3-Oxodecanoyl-CoA in the cytosol. Octanoyl-CoA:acetyl-CoA C-acyltransferase (EC 2.3.1.16), encoded by 879299_._3_._peg_._164.
- Acetyl-CoA + Myristoyl-CoA ⇌ CoA + 3-Oxopalmitoyl-CoA in the cytosol. myristoyl-CoA:acetylCoA C-myristoyltransferase (EC 2.3.1.155, 2.3.1.16), encoded by 879299_._3_._peg_._164.
- Acetyl-CoA + Decanoyl-CoA ⇌ CoA + 3-Oxododecanoyl-CoA in the cytosol. Decanoyl-CoA:acetyl-CoA C-acyltransferase (EC 2.3.1.16), encoded by 879299_._3_._peg_._164.
- Acetyl-CoA + Butyryl-CoA ⇌ CoA + 3-Oxohexanoyl-CoA in the cytosol. butanoyl-CoA:acetyl-CoA C-butanoyltransferase (EC 2.3.1.16, 2.3.1.9), encoded by 879299_._3_._peg_._164 or 879299_._3_._peg_._164.
- Acetyl-CoA + Lauroyl-CoA ⇌ CoA + 3-Oxotetradecanoyl-CoA in the cytosol. Lauroyl-CoA:acetyl-CoA C-acyltransferase (EC 2.3.1.16), encoded by 879299_._3_._peg_._164.

Subsystem: Fatty acid elongation